One subsystem of carveme_model (segrelab/GEM-atcc27126), a genome-scale metabolic model of an organism or community that the file does not name: 3 reactions.
The model file names no subsystems; reactions are grouped by the subsystem or pathway that their identifiers have in BiGG, VMH, KEGG or MetaCyc, so a group may be only a fragment of its pathway.

1. Prephenate transaminase
   L-Glutamate + H+ + Prephenate <=> L-Arogenate + 2-Oxoglutarate  (cytosol)

2. ARNO
   L-Arogenate + Nicotinamide adenine dinucleotide => CO2 + H+ + Nicotinamide adenine dinucleotide - reduced + L-Tyrosine  (cytosol)

3. L-Arogenate hydro-lyase, EC 4.2.1.51, 4.2.1.91
   L-Arogenate => CO2 + H2O + L-Phenylalanine  (cytosol)

Subsystem: Phenylalanine, tyrosine and tryptophan biosynthesis